Path2Models BMID000000142263: Zeatin biosynthesis
Organism: Streptococcus pneumoniae (strain ST556)
1 reaction and 1 gene.
The model assigns no subsystems; reactions are grouped by the KEGG pathway of their KEGG reaction, so a group may be only a fragment of its pathway. Arrows are two-way because the pipeline did not curate directions.

1. delta2-isopentenyl-diphosphate:tRNA isopentenyltransferase (MNXR59223_i), EC 2.5.1.75, 2.5.1.8
   Dimethylallyl diphosphate + polynucleotide <-> diphosphate(3-) + tRNA containing 6-isopentenyladenosine  (intracellular)
   Genes: MYY_0716